One subsystem of AGORA 1.03 Citrobacter youngae ATCC 29220, a genome-scale metabolic model of Citrobacter youngae ATCC 29220: 35 reactions and 40 genes.

1. 6-phospho-beta-glucosidase, EC 3.2.1.86
   H2O + Salicin 6-phosphate => 2-(Hydroxymethyl)phenol + D-Glucose 6-phosphate  (cytosol)
   Genes: 500640.5.peg.2743 or 500640.5.peg.4299

2. alpha-D-Glucose 6-phosphate ketol-isomerase, EC 5.1.3.15, 5.3.1.9
   D-Glucose 6-phosphate <=> beta-D-glucose 6-phosphate  (cytosol)
   Genes: 500640.5.peg.4393

3. beta-D-Glucose 6-phosphate ketol-isomerase, EC 5.3.1.9
   beta-D-glucose 6-phosphate <=> D-Fructose 6-phosphate  (cytosol)
   Genes: 500640.5.peg.4393

4. Phosphofructokinase, EC 2.7.1.11
   ATP + D-Fructose 6-phosphate => ADP + D-Fructose 1,6-bisphosphate + H+  (cytosol)
   Genes: 500640.5.peg.1316 or 500640.5.peg.4634

5. Fructose-Bisphosphate Aldolase, EC 4.1.2.13
   D-Fructose 1,6-bisphosphate <=> Dihydroxyacetone phosphate + Glyceraldehyde 3-phosphate  (cytosol)
   Genes: 500640.5.peg.2243 or 500640.5.peg.4326

6. Triose-Phosphate Isomerase, EC 5.3.1.1
   Dihydroxyacetone phosphate <=> Glyceraldehyde 3-phosphate  (cytosol)
   Genes: 500640.5.peg.4627

7. Glyceraldehyde-3-Phosphate Dehydrogenase, EC 1.2.1.12, 1.2.1.59
   Glyceraldehyde 3-phosphate + NAD+ + phosphate <=> 3-Phospho-D-glyceroyl phosphate + H+ + NADH  (cytosol)
   Genes: 500640.5.peg.1257 or 500640.5.peg.1678

8. Acylphosphatase, EC 3.6.1.7
   3-Phospho-D-glyceroyl phosphate + H2O => 3-Phospho-D-glycerate + H+ + phosphate  (cytosol)
   Genes: 500640.5.peg.3463

9. Phosphoglycerate Kinase, EC 2.7.2.3
   3-Phospho-D-glycerate + ATP <=> 3-Phospho-D-glyceroyl phosphate + ADP  (cytosol)
   Genes: 500640.5.peg.4327 and 500640.5.peg.4328

10. Phosphoglycerate Mutase, EC 5.4.2.1, 5.4.2.11, 5.4.2.12
   D-Glycerate 2-phosphate <=> 3-Phospho-D-glycerate  (cytosol)
   Genes: 500640.5.peg.183 or 500640.5.peg.3255 or 500640.5.peg.796

11. Fructose-Bisphosphatase, EC 3.1.3.11
   D-Fructose 1,6-bisphosphate + H2O => D-Fructose 6-phosphate + phosphate  (cytosol)
   Genes: 500640.5.peg.4623 or 500640.5.peg.589

12. Glucose-6-Phosphate Isomerase, EC 5.3.1.9
   D-Glucose 6-phosphate <=> D-Fructose 6-phosphate  (cytosol)
   Genes: 500640.5.peg.4393

13. phosphoglucomutase
   beta D-Glucose 1-phosphate <=> beta-D-glucose 6-phosphate  (cytosol)
   Genes: 500640.5.peg.1750

14. Phosphoglucomutase, EC 5.4.2.2, 5.4.2.5, 5.4.2.8
   D-Glucose 1-phosphate <=> D-Glucose 6-phosphate  (cytosol)
   Genes: 500640.5.peg.3192

15. Salicin 6 phosphate glucohydrolase
   H2O + Salicin 6-phosphate => 2-(Hydroxymethyl)phenol + beta-D-glucose 6-phosphate  (cytosol)
   Genes: 500640.5.peg.2743 or 500640.5.peg.4299

16. Arbutin 6-phosphate glucohydrolase, EC 3.2.1.86
   Arbutin 6-phosphate + H2O => D-Glucose 6-phosphate + Hydroquinone  (cytosol)
   Genes: 500640.5.peg.2743 or 500640.5.peg.4299

17. Arbutin 6-phosphate glucohydrolase
   Arbutin 6-phosphate + H2O => beta-D-glucose 6-phosphate + Hydroquinone  (cytosol)
   Genes: 500640.5.peg.2743 or 500640.5.peg.4299

18. Acetyl Coenzyme A Synthetase, EC 6.2.1.1
   acetate + ATP + CoA => Acetyl-CoA + AMP + Diphosphate  (cytosol)
   Genes: 500640.5.peg.4442

19. pyruvate dehydrogenase (dihydrolipoamide) reversible, EC 2.3.1.12, 2.3.1.168
   S-Acetyldihydrolipoamide + CoA <=> Acetyl-CoA + dihydrolipoamide  (cytosol)
   Genes: 500640.5.peg.916

20. pyruvate dehydrogenase (dihydrolipoamide dehydrogenase)
   dihydrolipoamide + NAD+ => H+ + lipoamide + NADH  (cytosol)
   Genes: 500640.5.peg.917 or 500640.5.peg.917

21. pyruvate dehydrogenase (lipoamide), EC 1.2.4.1
   H+ + lipoamide + pyruvate => S-Acetyldihydrolipoamide + CO2  (cytosol)

22. alcohol dehydrogenase (ethanol), EC 1.1.1.1, 1.1.1.71
   ethanol + NAD+ <=> acetaldehyde + H+ + NADH  (cytosol)
   Genes: 500640.5.peg.1549 or 500640.5.peg.1723 or 500640.5.peg.1824 or 500640.5.peg.207 or 500640.5.peg.642

23. Thiamin diphosphate carboxylase
   acetaldehyde + Thiamine diphosphate <=> Hydroxy ethyl Thiamin diphosphate  (cytosol)
   Genes: 500640.5.peg.2505

24. 6-phospho-beta-glucosidase
   6-Phospho-beta-D-glucosyl-(1,4)-D-glucose + H2O => D-Glucose 6-phosphate + D-glucose  (cytosol)
   Genes: 500640.5.peg.2743 or 500640.5.peg.4299

25. Glucose-1-phosphatase, EC 3.1.3.10
   D-Glucose 1-phosphate + H2O <=> D-glucose + phosphate  (cytosol)
   Genes: 500640.5.peg.3479

26. aldose 1-epimerase (glucose), reversible
   beta D-glucose <=> D-glucose  (cytosol)
   Genes: 500640.5.peg.3256

27. Hexokinase (D-Glucose:ATP), EC 2.7.1.1, 2.7.1.2
   ATP + D-glucose => ADP + D-Glucose 6-phosphate + H+  (cytosol)
   Genes: 500640.5.peg.2503 or 500640.5.peg.2919

28. Enolase, EC 4.2.1.11
   D-Glycerate 2-phosphate <=> H2O + Phosphoenolpyruvate  (cytosol)
   Genes: 500640.5.peg.4186

29. Pyruvate Kinase, EC 2.7.1.40
   ADP + H+ + Phosphoenolpyruvate => ATP + pyruvate  (cytosol)
   Genes: 500640.5.peg.1372 or 500640.5.peg.1960

30. L-Lactate Dehydrogenase, EC 1.1.1.27
   (S)-lactate + NAD+ <=> H+ + NADH + pyruvate  (cytosol)
   Genes: 500640.5.peg.190

31. phosphoenolpyruvate synthase, EC 2.7.9.2
   ATP + H2O + pyruvate => AMP + 2 H+ + Phosphoenolpyruvate + phosphate  (cytosol)
   Genes: 500640.5.peg.1342

32. fructose-1-phosphate kinase, EC 2.7.1.56
   ATP + D-Fructose 1-phosphate => ADP + D-Fructose 1,6-bisphosphate + H+  (cytosol)
   Genes: 500640.5.peg.2311

33. glucose-1-phosphate adenylyltransferase, EC 2.7.7.27
   ATP + D-Glucose 1-phosphate + H+ => ADP alpha-D-glucoside(2-) + Diphosphate  (cytosol)
   Genes: 500640.5.peg.350

34. ATPD-glucose 6-phosphotransferase
   ATP + beta D-glucose => ADP + beta-D-glucose 6-phosphate + H+  (cytosol)
   Genes: 500640.5.peg.2503

35. Phosphofructokinase, EC 2.7.1.11, 2.7.1.144, 2.7.1.56
   ATP + D-Tagatose 6-phosphate => ADP + H+ + D-Tagatose 1,6-biphosphate  (cytosol)
   Genes: 500640.5.peg.2311 or 500640.5.peg.4634

Genes: 500640.5.peg.2743, 500640.5.peg.4299, 500640.5.peg.4442, 500640.5.peg.3463, 500640.5.peg.1549, 500640.5.peg.1723, 500640.5.peg.1824, 500640.5.peg.207, 500640.5.peg.642, 500640.5.peg.4186, 500640.5.peg.2243, 500640.5.peg.4326, 500640.5.peg.4623, 500640.5.peg.589, 500640.5.peg.2311, 500640.5.peg.3479, 500640.5.peg.4393, 500640.5.peg.3256, 500640.5.peg.1257, 500640.5.peg.1678, 500640.5.peg.350, 500640.5.peg.2503, 500640.5.peg.2919, 500640.5.peg.190, 500640.5.peg.916, 500640.5.peg.917, 500640.5.peg.1316, 500640.5.peg.4634, 500640.5.peg.4327, 500640.5.peg.4328, 500640.5.peg.183, 500640.5.peg.3255, 500640.5.peg.796, 500640.5.peg.3192, 500640.5.peg.1750, 500640.5.peg.1342, 500640.5.peg.1372, 500640.5.peg.1960, 500640.5.peg.2505, 500640.5.peg.4627

Subsystem: Glycolysis/gluconeogenesis